quinate degradation I in an organism or community that the file does not name
Subsystem of Andres (Talon-Jost/SynCom), a genome-scale metabolic model of an organism or community that the file does not name. It holds 4 reactions and 2 genes.

reaction | equation | compartment | EC | gene rule | PMID
Quinate:pyrroloquinoline-quinone 3-oxidoreductase | Pyrroloquinoline-quinone + Quinate => 5-Dehydroquinate + PQQH2 | cytosol | 1.1.5.8 | gnl_DSMZ_unitig_0_quiver_consensus_5681342_5683657 | -
3-Dehydroquinate hydro-lyase | 5-Dehydroquinate => H2O + 3-Dehydroshikimate | cytosol | 4.2.1.10 | gnl_DSMZ_unitig_0_quiver_consensus_763688_763335 | -
Shikimate:pyrroloquinoline-quinone 3-oxidoreductase | Pyrroloquinoline-quinone + Shikimate => PQQH2 + 3-Dehydroshikimate | cytosol | 1.1.5.8 | gnl_DSMZ_unitig_0_quiver_consensus_5681342_5683657 | -
quinate:quinone 3-oxidoreductase | Quinate + C15602 => 5-Dehydroquinate + Reduced quinone | cytosol | 1.1.5.8 | gnl_DSMZ_unitig_0_quiver_consensus_5681342_5683657 | -